# Cardiolipin Biosynthesis CL(a-13:0/a-15:0/i-16:0/i-21:0) (SMP0044161, PW045065)

Organism: Homo sapiens
Category: Disease

## Description
Cardiolipin (CL) is an important component of the inner mitochondrial membrane where it constitutes about 20% of the total lipid composition. It is essential for the optimal function of numerous enzymes that are involved in mitochondrial energy metabolism. (Wikipedia) Cardiolipin biosynthesis occurs mainly in the mitochondria, but there also exists an alternative synthesis route for CDP-diacylglycerol that takes place in the endoplasmic reticulum. This second route may supplement this pathway. All membrane-localized enzymes are coloured dark green in the image. First, dihydroxyacetone phosphate (or glycerone phosphate) from glycolysis is used by the cytosolic enzyme glycerol-3-phosphate dehydrogenase [NAD(+)] to synthesize sn-glycerol 3-phosphate. Second, the mitochondrial outer membrane enzyme glycerol-3-phosphate acyltransferase esterifies an acyl-group to the sn-1 position of sn-glycerol 3-phosphate to form 1-acyl-sn-glycerol 3-phosphate (lysophosphatidic acid or LPA). Third, the enzyme 1-acyl-sn-glycerol-3-phosphate acyltransferase converts LPA into phosphatidic acid (PA or 1,2-diacyl-sn-glycerol 3-phosphate) by esterifying an acyl-group to the sn-2 position of the glycerol backbone. PA is then transferred to the inner mitochondrial membrane to continue cardiolipin synthesis. Fourth, magnesium-dependent phosphatidate cytidylyltransferase catalyzes the conversion of PA into CDP-diacylglycerol. Fifth, CDP-diacylglycerol--glycerol-3-phosphate 3-phosphatidyltransferase synthesizes phosphatidylglycerophosphate (PGP). Sixth, phosphatidylglycerophosphatase and protein-tyrosine phosphatase dephosphorylates PGP to form phosphatidylglycerol (PG). Last, cardiolipin synthase catalyzes the synthesis of cardiolipin by transferring a phosphatidyl group from a second CDP-diacylglycerol to PG. It requires a divalent metal cation cofactor. Newly synthesized cardiolipins undergo remodeling, a process carried out by the enzyme tafazzin. A mutated tafazzin gene disrupts this post-synthetic remodeling and causes Barth syndrome (BTHS), an X-linked human disease (PMID: 16973164). BTHS patients seem to lack acyl specificity and consequently, many potential cardiolipin species can exist (PMID: 16226238).

## Reactions
1. NADH + Dihydroxyacetone phosphate + Hydrogen Ion => NAD + Glycerol 3-phosphate; enzyme: Glycerol-3-phosphate dehydrogenase [NAD(+)], cytoplasmic (GPD1)
2. Anteisotridecanoyl-CoA + Glycerol 3-phosphate => Coenzyme A + LPA(a-13:0/0:0); enzyme: Glycerol-3-phosphate acyltransferase 1, mitochondrial (GPAM)
3. Anteisopentadecanoyl-CoA + LPA(a-13:0/0:0) => Coenzyme A + PA(a-13:0/a-15:0); enzyme: 1-acyl-sn-glycerol-3-phosphate acyltransferase epsilon (AGPAT5)
4. Cytidine triphosphate + PA(a-13:0/a-15:0) => CDP-DG(a-13:0/a-15:0) + Pyrophosphate; enzyme: Phosphatidate cytidylyltransferase 2 (CDS2); EC 2.7.7.41
5. CDP-DG(a-13:0/a-15:0) + Glycerol 3-phosphate => Cytidine monophosphate + PGP(a-13:0/a-15:0); enzyme: CDP-diacylglycerol--glycerol-3-phosphate 3-phosphatidyltransferase, mitochondrial (PGS1); EC 2.7.8.5
6. Water + PGP(a-13:0/a-15:0) => PG(a-13:0/a-15:0) + Phosphate; enzyme: Phosphatidylglycerophosphatase and protein-tyrosine phosphatase 1 (PTPMT1)
7. PG(a-13:0/a-15:0) + CDP-DG(i-16:0/i-21:0) => CL(a-13:0/a-15:0/i-16:0/i-21:0) + Cytidine monophosphate; enzyme: Cardiolipin synthase (CRLS1)

## Linked pathways
Glycolysis via Dihydroxyacetone phosphate

## Proteins
Phosphatidate cytidylyltransferase 2 (CDS2, O95674); Cardiolipin synthase (CRLS1, Q9UJA2); CDP-diacylglycerol--glycerol-3-phosphate 3-phosphatidyltransferase, mitochondrial (PGS1, Q32NB8); Glycerol-3-phosphate acyltransferase 1, mitochondrial (GPAM, Q9HCL2); Glycerol-3-phosphate dehydrogenase [NAD(+)], cytoplasmic (GPD1, P21695); Phosphatidylglycerophosphatase and protein-tyrosine phosphatase 1 (PTPMT1, Q8WUK0); 1-acyl-sn-glycerol-3-phosphate acyltransferase epsilon (AGPAT5, Q9NUQ2)

## Metabolites
Anteisopentadecanoyl-CoA; Anteisotridecanoyl-CoA; CDP-DG(a-13:0/a-15:0); CDP-DG(i-16:0/i-21:0); CL(a-13:0/a-15:0/i-16:0/i-21:0); Coenzyme A; Cytidine monophosphate; Cytidine triphosphate; Dihydroxyacetone phosphate; Glycerol 3-phosphate; Hydrogen Ion; LPA(a-13:0/0:0); NAD; NADH; PA(a-13:0/a-15:0); PG(a-13:0/a-15:0); PGP(a-13:0/a-15:0); Phosphate; Pyrophosphate; Water

## References
PMID 16678169, PMID 21173190, PMID 22409430, PMID 18238778, PMID 16460752, PMID 24549054, PMID 7772607, PMID 14702039, PMID 17974005